heme b biosynthesis V (aerobic) in an organism or community that the file does not name
Subsystem of output_orthofinder_from_HS (PaulineGHG/aucomana), a genome-scale metabolic model of an organism or community that the file does not name. It holds 3 reactions and 3 genes.

1. ferrochelatase (PROTOHEMEFERROCHELAT-RXN)
   protoheme + 2 H+ ⇌ protoporphyrin IX + Fe2+  (cytosol)
   Genes: LF82_0982

2. uroporphyrinogen decarboxylase (UROGENDECARBOX-RXN)
   uroporphyrinogen-III + 4 H+ → coproporphyrinogen III + 4 CO2  (cytosol)
   Genes: LF82_0979

3. coproporphyrinogen III oxidase, aerobic (RXN0-1461)
   coproporphyrinogen III + 2 H+ + dioxygen → protoporphyrinogen IX + 2 CO2 + 2 H2O  (cytosol)
   Genes: LF82_0980